Cyanoamino acid metabolism - Corynebacterium ulcerans BR-AD22
KEGG pathway cul00460
Organism: Corynebacterium ulcerans BR-AD22 (Prokaryotes > Bacteria > Actinomycetota > Corynebacterium)
Genes are placed on KEGG's reference pathway by orthology. The organism may not use every step.
Class: Metabolism > Metabolism of other amino acids

Reactions
- L-Asparagine => L-Aspartate. L-Asparagine + H2O <=> L-Aspartate + Ammonia (R00485, EC 3.5.1.1). Catalysed by L-asparaginase: ansA1 (CULC22_00418), ansA2 (CULC22_01500).
- Glycine <=> L-Serine. 5,10-Methylenetetrahydrofolate + Glycine + H2O <=> Tetrahydrofolate + L-Serine (R00945, EC 2.1.2.1). Catalysed by glycine hydroxymethyltransferase: glyA (CULC22_00787).

Compounds on the reference map, across all species
Ammonia; Glycine; L-Aspartate; L-Serine; L-Phenylalanine; L-Tyrosine; L-Cysteine; L-Asparagine; L-Valine; Glutamate; L-Isoleucine; Formamide; Mandelonitrile; Prunasin; Hydrogen cyanide; Alanine; Linamarin; 3-Cyano-L-alanine; Acetone cyanohydrin; N-Hydroxy-L-tyrosine; (E)-2-Methylpropanal oxime; (S)-4-Hydroxymandelonitrile; (E)-4-Hydroxyphenylacetaldoxime; Dhurrin; 3-Aminopropiononitrile; gamma-Glutamyl-beta-cyanoalanine; alpha-Aminopropiononitrile; gamma-Amino-gamma-cyanobutanoate; gamma-Glutamyl-beta-aminopropiononitrile; Amygdalin; Lotaustralin; N,N-Dihydroxy-L-tyrosine; Phenylacetonitrile; (Z)-Phenylacetaldehyde oxime; (2R)-2-Hydroxy-2-methylbutanenitrile; (E)-2-Methylbutanal oxime; N-Hydroxy-L-phenylalanine; (E)-Phenylacetaldoxime; N,N-Dihydroxy-L-phenylalanine; N-Hydroxy-L-isoleucine; N,N-Dihydroxy-L-isoleucine; (Z)-2-Methylbutanal oxime; N-Hydroxy-L-valine; N,N-Dihydroxy-L-valine; (Z)-2-Methylpropanal oxime

Related pathways
- Alanine, aspartate and glutamate metabolism; Glycine, serine and threonine metabolism; Cysteine and methionine metabolism; Valine, leucine and isoleucine biosynthesis; Tyrosine metabolism; beta-Alanine metabolism; Selenocompound metabolism; D-Amino acid metabolism; Glutathione metabolism; Nitrogen metabolism
